Cardiolipin Biosynthesis CL(i-12:0/a-25:0/a-21:0/i-17:0) (SMP0050820, PW051728)

Organism: Homo sapiens
Category: Disease

Summary:
Cardiolipin (CL) is an important component of the inner mitochondrial membrane where it constitutes about 20% of the total lipid composition. It is essential for the optimal function of numerous enzymes that are involved in mitochondrial energy metabolism. (Wikipedia) Cardiolipin biosynthesis occurs mainly in the mitochondria, but there also exists an alternative synthesis route for CDP-diacylglycerol that takes place in the endoplasmic reticulum. This second route may supplement this pathway. All membrane-localized enzymes are coloured dark green in the image. First, dihydroxyacetone phosphate (or glycerone phosphate) from glycolysis is used by the cytosolic enzyme glycerol-3-phosphate dehydrogenase [NAD(+)] to synthesize sn-glycerol 3-phosphate. Second, the mitochondrial outer membrane enzyme glycerol-3-phosphate acyltransferase esterifies an acyl-group to the sn-1 position of sn-glycerol 3-phosphate to form 1-acyl-sn-glycerol 3-phosphate (lysophosphatidic acid or LPA). Third, the enzyme 1-acyl-sn-glycerol-3-phosphate acyltransferase converts LPA into phosphatidic acid (PA or 1,2-diacyl-sn-glycerol 3-phosphate) by esterifying an acyl-group to the sn-2 position of the glycerol backbone. PA is then transferred to the inner mitochondrial membrane to continue cardiolipin synthesis. Fourth, magnesium-dependent phosphatidate cytidylyltransferase catalyzes the conversion of PA into CDP-diacylglycerol. Fifth, CDP-diacylglycerol--glycerol-3-phosphate 3-phosphatidyltransferase synthesizes phosphatidylglycerophosphate (PGP). Sixth, phosphatidylglycerophosphatase and protein-tyrosine phosphatase dephosphorylates PGP to form phosphatidylglycerol (PG). Last, cardiolipin synthase catalyzes the synthesis of cardiolipin by transferring a phosphatidyl group from a second CDP-diacylglycerol to PG. It requires a divalent metal cation cofactor. Newly synthesized cardiolipins undergo remodeling, a process carried out by the enzyme tafazzin. A mutated tafazzin gene disrupts this post-synthetic remodeling and causes Barth syndrome (BTHS), an X-linked human disease (PMID: 16973164). BTHS patients seem to lack acyl specificity and consequently, many potential cardiolipin species can exist (PMID: 16226238).

Reactions:
1. NADH + Dihydroxyacetone phosphate + Hydrogen Ion => NAD + Glycerol 3-phosphate; catalyst: Glycerol-3-phosphate dehydrogenase [NAD(+)], cytoplasmic (GPD1)
2. Isododecanoyl-CoA + Glycerol 3-phosphate => Coenzyme A + LPA(i-12:0/0:0); catalyst: Glycerol-3-phosphate acyltransferase 1, mitochondrial (GPAM)
3. LPA(i-12:0/0:0) + Anteisopentacosanoyl-CoA => Coenzyme A + PA(i-12:0/a-25:0); catalyst: 1-acyl-sn-glycerol-3-phosphate acyltransferase epsilon (AGPAT5)
4. PA(i-12:0/a-25:0) + Cytidine triphosphate => CDP-DG(i-12:0/a-25:0) + Pyrophosphate; catalyst: Phosphatidate cytidylyltransferase 2 (CDS2); EC 2.7.7.41
5. CDP-DG(i-12:0/a-25:0) + Glycerol 3-phosphate => Cytidine monophosphate + PGP(i-12:0/a-25:0); catalyst: CDP-diacylglycerol--glycerol-3-phosphate 3-phosphatidyltransferase, mitochondrial (PGS1); EC 2.7.8.5
6. Water + PGP(i-12:0/a-25:0) => PG(i-12:0/a-25:0) + Phosphate; catalyst: Phosphatidylglycerophosphatase and protein-tyrosine phosphatase 1 (PTPMT1)
7. PG(i-12:0/a-25:0) + CDP-DG(a-21:0/i-17:0) => Cytidine monophosphate + CL(i-12:0/a-25:0/a-21:0/i-17:0); catalyst: Cardiolipin synthase (CRLS1)

Linked pathways:
Glycolysis via Dihydroxyacetone phosphate

Proteins:
Phosphatidate cytidylyltransferase 2 (CDS2, O95674); Cardiolipin synthase (CRLS1, Q9UJA2); CDP-diacylglycerol--glycerol-3-phosphate 3-phosphatidyltransferase, mitochondrial (PGS1, Q32NB8); Glycerol-3-phosphate acyltransferase 1, mitochondrial (GPAM, Q9HCL2); Glycerol-3-phosphate dehydrogenase [NAD(+)], cytoplasmic (GPD1, P21695); Phosphatidylglycerophosphatase and protein-tyrosine phosphatase 1 (PTPMT1, Q8WUK0); 1-acyl-sn-glycerol-3-phosphate acyltransferase epsilon (AGPAT5, Q9NUQ2)

Metabolites:
Anteisopentacosanoyl-CoA; CDP-DG(a-21:0/i-17:0); CDP-DG(i-12:0/a-25:0); CL(i-12:0/a-25:0/a-21:0/i-17:0); Coenzyme A; Cytidine monophosphate; Cytidine triphosphate; Dihydroxyacetone phosphate; Glycerol 3-phosphate; Hydrogen Ion; Isododecanoyl-CoA; LPA(i-12:0/0:0); NAD; NADH; PA(i-12:0/a-25:0); PG(i-12:0/a-25:0); PGP(i-12:0/a-25:0); Phosphate; Pyrophosphate; Water

References:
PMID 16678169, PMID 21173190, PMID 22409430, PMID 18238778, PMID 16460752, PMID 24549054, PMID 7772607, PMID 14702039, PMID 17974005